Metabolic pathways - Brevundimonas sp. MF30-B (part 7 of 7)
KEGG pathway brf01100
Organism: Brevundimonas sp. MF30-B (Prokaryotes > Bacteria > Alphaproteobacteria > Brevundimonas)
Genes are placed on KEGG's reference pathway by orthology. The organism may not use every step.
Only part of this genome's gene assignments is listed here.

Further reactions
- Reduced FMN <=> Prenylated FMNH2. Dimethylallyl phosphate + Reduced FMN <=> Prenylated FMNH2 + Orthophosphate (R11225, EC 2.5.1.129). Catalysed by flavin prenyltransferase: E4M01_08465.
- S-(Hydroxymethyl)glutathione <=> S-Formylglutathione. S-(Hydroxymethyl)glutathione + NAD+ <=> S-Formylglutathione + NADH + H+ (R06983, EC 1.1.1.284). Catalysed by S-(hydroxymethyl)glutathione dehydrogenase / alcohol dehydrogenase: E4M01_13790.
- S-Formylglutathione <=> Formate. S-Formylglutathione + H2O <=> Formate + Glutathione (R00527, EC 3.1.2.12). Catalysed by S-formylglutathione hydrolase: fghA (E4M01_13770).
- Propanoate <=> Propanoyl-CoA. ATP + Propanoate + CoA <=> ADP + Orthophosphate + Propanoyl-CoA (R00920, EC 6.2.1.13). Catalysed by acetate---CoA ligase (ADP-forming): E4M01_02200.
- Propanoate <=> Propanoyl-CoA. ATP + Propanoate + CoA <=> AMP + Diphosphate + Propanoyl-CoA (R00925, EC 6.2.1.1). Catalysed by acetyl-CoA synthetase: acs.
- myo-Inositol 4-phosphate <=> myo-Inositol. myo-Inositol 4-phosphate + H2O <=> myo-Inositol + Orthophosphate (R01186, EC 3.1.3.25). Catalysed by myo-inositol-1(or 4)-monophosphatase: E4M01_09785, E4M01_12390.
- Agmatine <=> N-Carbamoylputrescine. Agmatine + H2O <=> N-Carbamoylputrescine + Ammonia (R01416, EC 3.5.3.12). Catalysed by agmatine deiminase: E4M01_14135.
- N-Carbamoylputrescine <=> Putrescine. N-Carbamoylputrescine + H2O <=> Putrescine + CO2 + Ammonia (R01152, EC 3.5.1.53). Catalysed by N-carbamoylputrescine amidase: aguB (E4M01_14125).
- 5-Hydroxy-N-formylkynurenine <=> 5-Hydroxykynurenine. 5-Hydroxy-N-formylkynurenine + H2O <=> 5-Hydroxykynurenine + Formate (R04911, EC 3.5.1.9). Catalysed by arylformamidase: E4M01_04570.
- 3,4-Dihydroxymandelaldehyde <=> 3,4-Dihydroxyphenylethyleneglycol. 3,4-Dihydroxyphenylethyleneglycol + NAD+ <=> 3,4-Dihydroxymandelaldehyde + NADH + H+ (R04880, EC 1.1.1.1). Catalysed by S-(hydroxymethyl)glutathione dehydrogenase / alcohol dehydrogenase: E4M01_13790.
- Creatinine <=> Creatine. Creatinine + H2O <=> Creatine (R01884, EC 3.5.2.10). Catalysed by creatinine amidohydrolase: E4M01_01245.
- L-Glutamate 5-semialdehyde <=> L-Glutamate. L-Glutamate 5-semialdehyde + NAD+ + H2O <=> L-Glutamate + NADH + H+ (R00245, EC 1.2.1.88). Catalysed by RHH-type transcriptional regulator, proline utilization regulon repressor / proline dehydrogenase / delta 1-pyrroline-5-carboxylate dehydrogenase: putA.
- 3'-Phosphoadenylyl sulfate <=> Adenylyl sulfate. 3'-Phosphoadenylyl sulfate + H2O <=> Adenylyl sulfate + Orthophosphate (R00508, EC 3.1.3.7). Catalysed by 3'(2'), 5'-bisphosphate nucleotidase: cysQ (E4M01_12535).
- Parapyruvate <=> Pyruvate. Parapyruvate <=> 2 Pyruvate (R00008, EC 4.1.3.17). Catalysed by 4-hydroxy-4-methyl-2-oxoglutarate aldolase: E4M01_02235, E4M01_02285, E4M01_02290.
- sn-Glycerol 3-phosphate <=> Glycerone phosphate. sn-Glycerol 3-phosphate + NAD+ <=> Glycerone phosphate + NADH + H+ (R00842, EC 1.1.1.94). Catalysed by glycerol-3-phosphate dehydrogenase (NAD(P)+): E4M01_01230.
- sn-Glycerol 3-phosphate <=> Glycerone phosphate. sn-Glycerol 3-phosphate + NADP+ <=> Glycerone phosphate + NADPH + H+ (R00844, EC 1.1.1.94). Catalysed by glycerol-3-phosphate dehydrogenase (NAD(P)+): E4M01_01230.
- sn-Glycerol 3-phosphate <=> Glycerol. ATP + Glycerol <=> ADP + sn-Glycerol 3-phosphate (R00847, EC 2.7.1.30). Catalysed by glycerol kinase: glpK (E4M01_01170).
- sn-Glycerol 3-phosphate <=> 1-Acyl-sn-glycerol 3-phosphate. Acyl phosphate + sn-Glycerol 3-phosphate <=> 1-Acyl-sn-glycerol 3-phosphate + Orthophosphate (R12241, EC 2.3.1.275). Catalysed by acyl phosphate:glycerol-3-phosphate acyltransferase: plsY (E4M01_08405).
- CDP-diacylglycerol <=> Phosphatidylglycerophosphate. CDP-diacylglycerol + sn-Glycerol 3-phosphate <=> CMP + Phosphatidylglycerophosphate (R01801, EC 2.7.8.5). Catalysed by CDP-diacylglycerol---glycerol-3-phosphate 3-phosphatidyltransferase: pgsA (E4M01_04495).
- D-Glucose 6-phosphate <=> D-Glucose. ATP + D-Glucose <=> ADP + D-Glucose 6-phosphate (R00299, EC 2.7.1.2). Catalysed by glucokinase: glk.
- D-Glucose 6-phosphate <=> D-Fructose 6-phosphate (R00771, EC 5.3.1.9). Catalysed by glucose-6-phosphate isomerase: E4M01_04325.
- D-Ornithine <=> 5-Amino-2-oxopentanoic acid. D-Ornithine + 2-Oxo acid <=> 5-Amino-2-oxopentanoic acid + D-Amino acid (R02459, EC 2.6.1.21). Catalysed by D-alanine transaminase: E4M01_09115.
- Glutathione <=> Cys-Gly. Glutathione + H2O <=> Cys-Gly + L-Glutamate (R00494, EC 3.4.19.13). Catalysed by gamma-glutamyltranspeptidase / glutathione hydrolase: E4M01_05035, E4M01_10515.
- Cys-Gly <=> Glycine + L-Cysteine. Cys-Gly + H2O <=> L-Cysteine + Glycine (R00899, EC 3.4.11.1). Catalysed by leucyl aminopeptidase: E4M01_03180, E4M01_08590, E4M01_13695.
- Glutathione <=> (5-L-Glutamyl)-L-amino acid. Glutathione + L-Amino acid <=> Cys-Gly + (5-L-Glutamyl)-L-amino acid (R01262, EC 2.3.2.2). Catalysed by gamma-glutamyltranspeptidase / glutathione hydrolase: E4M01_05035, E4M01_10515.
- Glutathione <=> R-S-Glutathione. RX + Glutathione <=> Halide + R-S-Glutathione (R03522, EC 2.5.1.18). Catalysed by glutathione S-transferase: E4M01_00850, E4M01_01580, E4M01_04055, E4M01_07485, E4M01_11490.
- R-S-Glutathione <=> R-S-Cysteinylglycine. R-S-Glutathione + H2O <=> R-S-Cysteinylglycine + L-Glutamate (R03916, EC 2.3.2.2). Catalysed by gamma-glutamyltranspeptidase / glutathione hydrolase: E4M01_05035, E4M01_10515.
- R-S-Cysteinylglycine <=> S-Substituted L-cysteine. R-S-Cysteinylglycine + H2O <=> S-Substituted L-cysteine + Glycine (R04951, EC 3.4.11.1). Catalysed by leucyl aminopeptidase: E4M01_03180, E4M01_08590, E4M01_13695.
- Glutathione disulfide <=> Glutathione. 2 Glutathione + NADP+ <=> Glutathione disulfide + NADPH + H+ (R00115, EC 1.8.1.7). Catalysed by glutathione reductase (NADPH): gor (E4M01_11605).
- Glutathione disulfide <=> Glutathione. 2 Glutathione + ROOH <=> Glutathione disulfide + H2O + ROH (R12578, EC 1.11.1.27). Catalysed by glutaredoxin/glutathione-dependent peroxiredoxin: E4M01_12620.
- L-Fucose <=> L-Fucono-1,5-lactone. L-Fucose + NAD+ <=> L-Fucono-1,5-lactone + NADH + H+ (R08926, EC 1.1.1.122). Catalysed by D-threo-aldose 1-dehydrogenase: E4M01_02120.
- Nitroalkane <=> Nitrite. Ethylnitronate + Oxygen + Reduced FMN <=> Acetaldehyde + Nitrite + FMN + H2O (R00025, EC 1.13.12.16). Catalysed by nitronate monooxygenase: E4M01_08320.
- Peptide <=> L-Proline. Peptide + H2O <=> L-Proline + Peptide (R00135, EC 3.4.11.5). Catalysed by proline iminopeptidase: pip (E4M01_09725).
- 4-Carboxy-4-hydroxy-2-oxoadipate <=> Oxaloacetate. 4-Carboxy-4-hydroxy-2-oxoadipate <=> Oxaloacetate + Pyruvate (R00350, EC 4.1.3.17). Catalysed by 4-hydroxy-4-methyl-2-oxoglutarate aldolase: E4M01_02235, E4M01_02285, E4M01_02290.
- 4-Hydroxy-2-oxoglutarate <=> Glyoxylate. 4-Hydroxy-2-oxoglutarate <=> Pyruvate + Glyoxylate (R00470, EC 4.1.3.42). Catalysed by 2-dehydro-3-deoxyphosphogluconate aldolase / (4S)-4-hydroxy-2-oxoglutarate aldolase: E4M01_04580.
- L-Asparagine <=> L-Aspartate. L-Asparagine + H2O <=> L-Aspartate + Ammonia (R00485, EC 3.5.1.1). Catalysed by L-asparaginase / beta-aspartyl-peptidase: E4M01_01135, E4M01_02330.
- ITP <=> IMP. ITP + H2O <=> IMP + Diphosphate (R00720, EC 3.6.1.66). Catalysed by XTP/dITP diphosphohydrolase: rdgB; nucleoside triphosphate diphosphatase: mazG.
- ITP <=> IDP. ATP + IDP <=> ADP + ITP (R00722, EC 2.7.4.6). Catalysed by nucleoside-diphosphate kinase: E4M01_08630.
- Ethanol <=> Acetaldehyde. Ethanol + NADP+ <=> Acetaldehyde + NADPH + H+ (R00746, EC 1.1.1.2). Catalysed by alcohol dehydrogenase (NADP+): E4M01_12570.
- Ethanol <=> Acetaldehyde. Ethanol + NAD+ <=> Acetaldehyde + NADH + H+ (R00754, EC 1.1.1.1). Catalysed by S-(hydroxymethyl)glutathione dehydrogenase / alcohol dehydrogenase: E4M01_13790.
- D-Ribose <=> D-Ribose 5-phosphate. ATP + D-Ribose <=> ADP + D-Ribose 5-phosphate (R01051, EC 2.7.1.15). Catalysed by ribokinase: E4M01_11250.
- Acyl-[acyl-carrier protein] <=> trans-2,3-Dehydroacyl-[acyl-carrier protein]. Acyl-[acyl-carrier protein] + NADP+ <=> trans-2,3-Dehydroacyl-[acyl-carrier protein] + NADPH + H+ (R01404, EC 1.3.1.10). Catalysed by enoyl-[acyl-carrier protein] reductase I: E4M01_02850.
- Cob(I)alamin <=> Cobamide coenzyme. ATP + Cob(I)alamin <=> Triphosphate + Cobamide coenzyme (R01492, EC 2.5.1.17). Catalysed by cob(I)alamin adenosyltransferase: E4M01_02390.
- Deoxycytidine <=> dCMP. dCMP + H2O <=> Deoxycytidine + Orthophosphate (R01664, EC 3.1.3.5, 3.1.3.89). Catalysed by 5'/3'-nucleotidase: surE; 5'-nucleotidase: E4M01_13510.
- Pyridoxal <=> Pyridoxamine. Pyridoxamine + H2O + Oxygen <=> Pyridoxal + Ammonia + Hydrogen peroxide (R01710, EC 1.4.3.5). Catalysed by pyridoxamine 5'-phosphate oxidase: pdxH.
- Pyridoxal <=> Pyridoxine. Pyridoxine + Oxygen <=> Pyridoxal + Hydrogen peroxide (R01711, EC 1.4.3.5). Catalysed by pyridoxamine 5'-phosphate oxidase: pdxH.
- (R)-S-Lactoylglutathione <=> (R)-Lactate. (R)-S-Lactoylglutathione + H2O <=> Glutathione + (R)-Lactate (R01736, EC 3.1.2.6). Catalysed by hydroxyacylglutathione hydrolase: E4M01_07155, gloB (E4M01_12585).
- O-Acetyl-L-homoserine <=> L-Homoserine. Acetyl-CoA + L-Homoserine <=> CoA + O-Acetyl-L-homoserine (R01776, EC 2.3.1.31). Catalysed by homoserine O-acetyltransferase/O-succinyltransferase: E4M01_03890.
- O-Acetyl-L-homoserine <=> L-Homocysteine. O-Acetyl-L-homoserine + Thiosulfate + Thioredoxin + H+ <=> L-Homocysteine + Sulfite + Thioredoxin disulfide + Acetate (R02026). Catalysed by cystathionine gamma-synthase: metB.
- Nicotinamide-beta-riboside <=> Nicotinamide D-ribonucleotide. Nicotinamide D-ribonucleotide + H2O <=> Nicotinamide-beta-riboside + Orthophosphate (R02323, EC 3.1.3.5). Catalysed by 5'/3'-nucleotidase: surE.
- Nicotinamide D-ribonucleotide <=> NAD+. NAD+ + H2O <=> AMP + Nicotinamide D-ribonucleotide (R00103, EC 3.6.1.22, 3.6.1.9). Catalysed by NAD+ diphosphatase: nudC; nucleoside triphosphate diphosphatase: mazG.
- Nicotinamide D-ribonucleotide <=> NAD+. ATP + Nicotinamide D-ribonucleotide <=> Diphosphate + NAD+ (R00137, EC 2.7.7.18). Catalysed by nicotinate-nucleotide adenylyltransferase: E4M01_01845.
- Nicotinamide D-ribonucleotide <=> Nicotinate D-ribonucleotide. Nicotinamide D-ribonucleotide + H2O <=> Nicotinate D-ribonucleotide + Ammonia (R02322, EC 3.5.1.42). Catalysed by nicotinamide-nucleotide amidase: E4M01_09085.
- Deoxyuridine <=> dUMP. dUMP + H2O <=> Deoxyuridine + Orthophosphate (R02102, EC 3.1.3.5, 3.1.3.89). Catalysed by 5'/3'-nucleotidase: surE; 5'-nucleotidase: E4M01_13510.
- (R)-S-Lactoylglutathione <=> Methylglyoxal. (R)-S-Lactoylglutathione <=> Glutathione + Methylglyoxal (R02530, EC 4.4.1.5). Catalysed by lactoylglutathione lyase: E4M01_00965.
- beta-D-Fructose 6-phosphate <=> alpha-D-Glucose 6-phosphate. alpha-D-Glucose 6-phosphate <=> beta-D-Fructose 6-phosphate (R02740, EC 5.3.1.9). Catalysed by glucose-6-phosphate isomerase: E4M01_04325.
- 2-Deoxy-D-ribose 5-phosphate <=> Deoxyribose. 2-Deoxy-D-ribose 5-phosphate + ADP <=> Deoxyribose + ATP (R02750, EC 2.7.1.15). Catalysed by ribokinase: E4M01_11250.
- 3-Oxoacyl-[acyl-carrier protein] <=> (3R)-3-Hydroxyacyl-[acyl-carrier protein]. (3R)-3-Hydroxyacyl-[acyl-carrier protein] + NADP+ <=> 3-Oxoacyl-[acyl-carrier protein] + NADPH + H+ (R02767, EC 1.1.1.100). Catalysed by 3-oxoacyl-[acyl-carrier protein] reductase: fabG.
- (3R)-3-Hydroxyacyl-[acyl-carrier protein] <=> trans-2,3-Dehydroacyl-[acyl-carrier protein]. (3R)-3-Hydroxyacyl-[acyl-carrier protein] <=> trans-2,3-Dehydroacyl-[acyl-carrier protein] + H2O (R10208, EC 4.2.1.59). Catalysed by 3-hydroxyacyl-[acyl-carrier protein] dehydratase / trans-2-decenoyl-[acyl-carrier protein] isomerase: fabA; 3-hydroxyacyl-[acyl-carrier-protein] dehydratase: fabZ.
- UDP-N-acetylmuramoyl-L-alanine <=> UDP-N-acetylmuramoyl-L-alanyl-D-glutamate. ATP + UDP-N-acetylmuramoyl-L-alanine + D-Glutamate <=> ADP + Orthophosphate + UDP-N-acetylmuramoyl-L-alanyl-D-glutamate (R02783, EC 6.3.2.9). Catalysed by UDP-N-acetylmuramoylalanine--D-glutamate ligase: E4M01_13620.
- UDP-N-acetylmuramoyl-L-alanyl-gamma-D-glutamyl-L-lysine <=> UDPMurNAc(oyl-L-Ala-D-gamma-Glu-L-Lys-D-Ala-D-Ala). ATP + UDP-N-acetylmuramoyl-L-alanyl-gamma-D-glutamyl-L-lysine + D-Alanyl-D-alanine <=> ADP + Orthophosphate + UDPMurNAc(oyl-L-Ala-D-gamma-Glu-L-Lys-D-Ala-D-Ala) (R04573, EC 6.3.2.10). Catalysed by UDP-N-acetylmuramoyl-tripeptide--D-alanyl-D-alanine ligase: murF.
- UDPMurNAc(oyl-L-Ala-D-gamma-Glu-L-Lys-D-Ala-D-Ala) <=> MurAc(oyl-L-Ala-D-gamma-Glu-L-Lys-D-Ala-D-Ala)-diphospho-undecaprenol. UDPMurNAc(oyl-L-Ala-D-gamma-Glu-L-Lys-D-Ala-D-Ala) + di-trans,poly-cis-Undecaprenyl phosphate <=> UMP + MurAc(oyl-L-Ala-D-gamma-Glu-L-Lys-D-Ala-D-Ala)-diphospho-undecaprenol (R05629, EC 2.7.8.13). Catalysed by phospho-N-acetylmuramoyl-pentapeptide-transferase: E4M01_13625.
- MurAc(oyl-L-Ala-D-gamma-Glu-L-Lys-D-Ala-D-Ala)-diphospho-undecaprenol <=> Undecaprenyl-diphospho-N-acetylmuramoyl-(N-acetylglucosamine)-L-alanyl-gamma-D-glutamyl-L-lysyl-D-alanyl-D-alanine. MurAc(oyl-L-Ala-D-gamma-Glu-L-Lys-D-Ala-D-Ala)-diphospho-undecaprenol + UDP-N-acetyl-alpha-D-glucosamine <=> Undecaprenyl-diphospho-N-acetylmuramoyl-(N-acetylglucosamine)-L-alanyl-gamma-D-glutamyl-L-lysyl-D-alanyl-D-alanine + UDP (R05662, EC 2.4.1.227). Catalysed by UDP-N-acetylglucosamine--N-acetylmuramyl-(pentapeptide) pyrophosphoryl-undecaprenol N-acetylglucosamine transferase: murG.
- XTP <=> Xanthosine 5'-phosphate. XTP + H2O <=> Xanthosine 5'-phosphate + Diphosphate (R02720, EC 3.6.1.66). Catalysed by XTP/dITP diphosphohydrolase: rdgB.
- Pantetheine <=> Pantetheine 4'-phosphate. ATP + Pantetheine <=> ADP + Pantetheine 4'-phosphate (R02971, EC 2.7.1.33). Catalysed by type III pantothenate kinase: E4M01_09405.
- Leukotriene B4 <=> Leukotriene A4. Leukotriene A4 + H2O <=> Leukotriene B4 (R03057, EC 3.3.2.6). Catalysed by leukotriene-A4 hydrolase: E4M01_04680.
- UDP-N-acetylmuramoyl-L-alanine <=> UDP-N-acetylmuramate. ATP + UDP-N-acetylmuramate + L-Alanine <=> ADP + Orthophosphate + UDP-N-acetylmuramoyl-L-alanine (R03193, EC 6.3.2.8). Catalysed by UDP-N-acetylmuramate--alanine ligase: E4M01_03765, E4M01_13130.
- O-Acetyl-L-homoserine <=> L-Cystathionine. O-Acetyl-L-homoserine + L-Cysteine <=> L-Cystathionine + Acetate (R03217, EC 2.5.1.48). Catalysed by cystathionine gamma-synthase: metB.
- 2-Carboxy-2,5-dihydro-5-oxofuran-2-acetate <=> 3-Carboxy-cis,cis-muconate (R03307, EC 5.5.1.2). Catalysed by 3-carboxy-cis,cis-muconate cycloisomerase: pcaB (E4M01_02165).
- 3-Carboxy-cis,cis-muconate <=> 3,4-Dihydroxybenzoate. 3,4-Dihydroxybenzoate + Oxygen <=> 3-Carboxy-cis,cis-muconate (R01631, EC 1.13.11.3). Catalysed by protocatechuate 3,4-dioxygenase, alpha subunit: pcaG (E4M01_02170); protocatechuate 3,4-dioxygenase, beta subunit: pcaH (E4M01_02175), E4M01_10110.
- 2-Carboxy-2,5-dihydro-5-oxofuran-2-acetate <=> 2-Oxo-2,3-dihydrofuran-5-acetate. 2-Carboxy-2,5-dihydro-5-oxofuran-2-acetate <=> 2-Oxo-2,3-dihydrofuran-5-acetate + CO2 (R03470, EC 4.1.1.44). Catalysed by 4-carboxymuconolactone decarboxylase: E4M01_02155.
- 2',3'-Cyclic AMP <=> 3'-AMP. 2',3'-Cyclic AMP + H2O <=> 3'-AMP (R03537, EC 3.1.4.16). Catalysed by 2',3'-cyclic-nucleotide 2'-phosphodiesterase: E4M01_00490.
- 3'-AMP <=> Adenosine. 3'-AMP + H2O <=> Adenosine + Orthophosphate (R01562, EC 3.1.3.6). Catalysed by 5'/3'-nucleotidase: surE.
- 2',3'-Cyclic UMP <=> 3'-UMP. 2',3'-Cyclic UMP + H2O <=> 3'-UMP (R03538, EC 3.1.4.16). Catalysed by 2',3'-cyclic-nucleotide 2'-phosphodiesterase: E4M01_00490.
- 3'-UMP <=> Uridine. 3'-UMP + H2O <=> Uridine + Orthophosphate (R01877, EC 3.1.3.6). Catalysed by 5'/3'-nucleotidase: surE.
- Carbamate <=> Carbamoyl phosphate. ATP + Carbamate <=> ADP + Carbamoyl phosphate (R01395, EC 6.3.5.5). Catalysed by carbamoyl-phosphate synthase large subunit: carB; carbamoyl-phosphate synthase small subunit: carA.
- L-Selenocysteine <=> L-Alanine + Hydrogen selenide. L-Selenocysteine + Reduced acceptor <=> Hydrogen selenide + L-Alanine + Acceptor (R03599, EC 4.4.1.16). Catalysed by cysteine desulfurase / selenocysteine lyase: E4M01_07725.
- Phylloquinone <=> Phylloquinol. Phylloquinone + NADH + H+ <=> Phylloquinol + NAD+ (R03816, EC 1.6.5.2). Catalysed by NAD(P)H dehydrogenase (quinone): wrbA.
- Glutaminyl-tRNA <=> L-Glutamyl-tRNA(Gln). Glutaminyl-tRNA + L-Glutamate + Orthophosphate + ADP <=> L-Glutamyl-tRNA(Gln) + L-Glutamine + ATP + H2O (R03905, EC 6.3.5.7). Catalysed by aspartyl-tRNA(Asn)/glutamyl-tRNA(Gln) amidotransferase subunit A: gatA (E4M01_08430); aspartyl-tRNA(Asn)/glutamyl-tRNA(Gln) amidotransferase subunit B: gatB (E4M01_08435); aspartyl-tRNA(Asn)/glutamyl-tRNA(Gln) amidotransferase subunit C: gatC (E4M01_08425).
- 2',3'-Cyclic CMP <=> 3'-CMP. 2',3'-Cyclic CMP + H2O <=> 3'-CMP (R03929, EC 3.1.4.16). Catalysed by 2',3'-cyclic-nucleotide 2'-phosphodiesterase: E4M01_00490.
- 3'-CMP <=> Cytidine. 3'-CMP + H2O <=> Cytidine + Orthophosphate (R02370, EC 3.1.3.6). Catalysed by 5'/3'-nucleotidase: surE.
- 3-Hydroxyisovaleryl-CoA <=> 3-Methylcrotonyl-CoA. 3-Hydroxyisovaleryl-CoA <=> 3-Methylcrotonyl-CoA + H2O (R04137, EC 4.2.1.17). Catalysed by 3-hydroxyacyl-CoA dehydrogenase / enoyl-CoA hydratase / 3-hydroxybutyryl-CoA epimerase: E4M01_00560.
- (2S,3S)-3-Hydroxy-2-methylbutanoyl-CoA <=> 2-Methylacetoacetyl-CoA. (2S,3S)-3-Hydroxy-2-methylbutanoyl-CoA + NAD+ <=> 2-Methylacetoacetyl-CoA + NADH + H+ (R04203, EC 1.1.1.35). Catalysed by 3-hydroxyacyl-CoA dehydrogenase / enoyl-CoA hydratase / 3-hydroxybutyryl-CoA epimerase: E4M01_00560.
- (2S,3S)-3-Hydroxy-2-methylbutanoyl-CoA <=> 2-Methylbut-2-enoyl-CoA. (2S,3S)-3-Hydroxy-2-methylbutanoyl-CoA <=> 2-Methylbut-2-enoyl-CoA + H2O (R04204, EC 4.2.1.17). Catalysed by 3-hydroxyacyl-CoA dehydrogenase / enoyl-CoA hydratase / 3-hydroxybutyryl-CoA epimerase: E4M01_00560.
- 2-Methylbut-2-enoyl-CoA <=> (S)-2-Methylbutanoyl-CoA. (S)-2-Methylbutanoyl-CoA + Acceptor <=> 2-Methylbut-2-enoyl-CoA + Reduced acceptor (R03172, EC 1.3.8.7). Catalysed by acyl-CoA dehydrogenase: E4M01_07120.
- Phenylpropanoate <=> cis-3-(Carboxy-ethyl)-3,5-cyclo-hexadiene-1,2-diol. Phenylpropanoate + Oxygen + NADH + H+ <=> cis-3-(Carboxy-ethyl)-3,5-cyclo-hexadiene-1,2-diol + NAD+ (R06782, EC 1.14.12.19). Catalysed by 3-phenylpropionate/trans-cinnamate dioxygenase ferredoxin reductase component: E4M01_00925.
- Se-Methyl-L-selenocysteine <=> Methaneselenol. Se-Methyl-L-selenocysteine + H2O <=> Pyruvate + Ammonia + Methaneselenol (R09366, EC 4.4.1.1). Catalysed by cystathionine gamma-lyase: E4M01_12440.
- L-Selenocysteine <=> L-Selenocystathionine. O-Phosphorylhomoserine + L-Selenocysteine <=> L-Selenocystathionine + Orthophosphate (R04944, EC 2.5.1.48). Catalysed by cystathionine gamma-synthase: metB.
- L-Selenocystathionine <=> Selenohomocysteine. L-Selenocystathionine + H2O <=> Selenohomocysteine + Ammonia + Pyruvate (R04941, EC 4.4.1.13). Catalysed by cysteine-S-conjugate beta-lyase: metC.
- Selenohomocysteine <=> L-Selenomethionine. Selenohomocysteine + 5-Methyltetrahydropteroyltri-L-glutamate <=> L-Selenomethionine + Tetrahydropteroyltri-L-glutamate (R09365, EC 2.1.1.13). Catalysed by 5-methyltetrahydrofolate--homocysteine methyltransferase: E4M01_11015, metH.
- L-Selenomethionine <=> Methaneselenol. L-Selenomethionine + H2O <=> Methaneselenol + Ammonia + 2-Oxobutanoate (R04770, EC 4.4.1.1). Catalysed by cystathionine gamma-lyase: E4M01_12440.
- L-Selenomethionine <=> Selenomethionyl-tRNA(Met). ATP + L-Selenomethionine + tRNA(Met) <=> AMP + Diphosphate + Selenomethionyl-tRNA(Met) (R04773, EC 6.1.1.10). Catalysed by methionyl-tRNA synthetase: E4M01_01940.
- L-Selenocysteine <=> L-Selenocystathionine. O-Succinyl-L-homoserine + L-Selenocysteine <=> L-Selenocystathionine + Succinate (R04946, EC 2.5.1.48). Catalysed by cystathionine gamma-synthase: metB.
- 2',3'-Cyclic GMP <=> Guanosine 3'-phosphate. 2',3'-Cyclic GMP + H2O <=> Guanosine 3'-phosphate (R05135, EC 3.1.4.16). Catalysed by 2',3'-cyclic-nucleotide 2'-phosphodiesterase: E4M01_00490.
- Guanosine 3'-phosphate <=> Guanosine. Guanosine 3'-phosphate + H2O <=> Guanosine + Orthophosphate (R02148, EC 3.1.3.6). Catalysed by 5'/3'-nucleotidase: surE.
- trans-3-Chloroallyl aldehyde <=> trans-3-Chloro-2-propene-1-ol. trans-3-Chloro-2-propene-1-ol + NAD+ <=> trans-3-Chloroallyl aldehyde + NADH + H+ (R05233, EC 1.1.1.1). Catalysed by S-(hydroxymethyl)glutathione dehydrogenase / alcohol dehydrogenase: E4M01_13790.
- cis-3-Chloroallyl aldehyde <=> cis-3-Chloro-2-propene-1-ol. cis-3-Chloro-2-propene-1-ol + NAD+ <=> cis-3-Chloroallyl aldehyde + NADH + H+ (R05234, EC 1.1.1.1). Catalysed by S-(hydroxymethyl)glutathione dehydrogenase / alcohol dehydrogenase: E4M01_13790.
- cis-2-Chloro-4-carboxymethylenebut-2-en-1,4-olide <=> 2-Chloromaleylacetate. cis-2-Chloro-4-carboxymethylenebut-2-en-1,4-olide + H2O <=> 2-Chloromaleylacetate (R05511, EC 3.1.1.45). Catalysed by carboxymethylenebutenolidase: E4M01_05480.
- L-Allothreonine <=> Glycine. L-Allothreonine <=> Glycine + Acetaldehyde (R06171, EC 4.1.2.48). Catalysed by threonine aldolase: E4M01_10670.
- 4-Fluoromuconolactone <=> 2-Maleylacetate. 4-Fluoromuconolactone + H2O <=> 2-Maleylacetate + Hydrofluoric acid (R08121, EC 3.1.1.45). Catalysed by carboxymethylenebutenolidase: E4M01_05480.
- Linamarin <=> Acetone cyanohydrin. Linamarin + H2O <=> Acetone cyanohydrin + beta-D-Glucose (R10040, EC 3.2.1.21). Catalysed by beta-glucosidase: E4M01_04490, E4M01_07895.
- (S)-2-Aminobutanoate <=> 2-Oxobutanoate. (S)-2-Aminobutanoate + 2-Oxoglutarate <=> 2-Oxobutanoate + L-Glutamate (R10991, EC 2.6.1.42). Catalysed by branched-chain amino acid aminotransferase: E4M01_03975.
- (S)-2-Aminobutanoate <=> gamma-L-Glutamyl-L-2-aminobutyrate. ATP + L-Glutamate + (S)-2-Aminobutanoate <=> ADP + Orthophosphate + gamma-L-Glutamyl-L-2-aminobutyrate (R10993, EC 6.3.2.2). Catalysed by glutamate---cysteine ligase: E4M01_06545.
- gamma-L-Glutamyl-L-2-aminobutyrate <=> Ophthalmate. ATP + gamma-L-Glutamyl-L-2-aminobutyrate + Glycine <=> ADP + Orthophosphate + Ophthalmate (R10994, EC 6.3.2.3). Catalysed by glutathione synthase: gshB.
- H. pylori KDO2-lipid IVA <=> Stearoyl-KDO2-lipid IVA. Octadecanoyl-[acyl-carrier protein] + H. pylori KDO2-lipid IVA <=> Stearoyl-KDO2-lipid IVA + Acyl-carrier protein (R12193, EC 2.3.1.-). Catalysed by Kdo2-lipid IVA lauroyltransferase/acyltransferase: E4M01_10470.
- Acyl-[acyl-carrier protein] <=> Acyl phosphate. Acyl-[acyl-carrier protein] + Orthophosphate <=> Acyl phosphate + Acyl-carrier protein (R12240, EC 2.3.1.274). Catalysed by phosphate acyltransferase: plsX (E4M01_10315).
- Daidzin <=> Daidzein. Daidzin + H2O <=> Daidzein + beta-D-Glucose (R13051, EC 3.2.1.21). Catalysed by beta-glucosidase: E4M01_04490, E4M01_07895.
- D-Cysteate <=> Pyruvate. D-Cysteate + H2O <=> Pyruvate + HSO3- + Ammonia (R13759). Catalysed by L-cysteate sulfo-lyase: E4M01_07420.
- Acyl-[acyl-carrier protein] + Malonyl-[acyl-carrier protein] <=> 3-Oxoacyl-[acyl-carrier protein] + CO2 + Acyl-carrier protein (R02768, EC 2.3.1.179, 2.3.1.41). Catalysed by 3-oxoacyl-[acyl-carrier-protein] synthase I: fabB; 3-oxoacyl-[acyl-carrier-protein] synthase II: fabF.

Other genes on the map
- petA (E4M01_13845): ubiquinol-cytochrome c reductase iron-sulfur subunit [K00411; EC 7.1.1.8]
- E4M01_11395: F0F1 ATP synthase subunit B [K02109]
- E4M01_11405: F0F1 ATP synthase subunit C [K02110]
- E4M01_05420: F0F1 ATP synthase subunit alpha [K02111; EC 7.1.2.2, 7.2.2.1]
- atpD (E4M01_05410): F0F1 ATP synthase subunit beta [K02112; EC 7.1.2.2, 7.2.2.1]
- E4M01_05405: ATP synthase F1 subunit epsilon [K02114]
- ctaD (E4M01_11150): cytochrome c oxidase subunit I [K02274; EC 7.1.1.9]
- coxB (E4M01_06085): cytochrome c oxidase subunit II [K02275; EC 7.1.1.9]
- coxB (E4M01_11155): cytochrome c oxidase subunit II [K02275; EC 7.1.1.9]
- E4M01_11130: cytochrome c oxidase subunit 3 [K02276; EC 7.1.1.9]
- E4M01_13640: penicillin-binding protein 2 [K03587; EC 3.4.16.4]
- mtgA (E4M01_14180): monofunctional biosynthetic peptidoglycan transglycosylase [K03814; EC 2.4.99.28]
- E4M01_02225: aromatic ring-hydroxylating dioxygenase subunit alpha [K03862; EC 1.14.13.82]
- E4M01_08005: FAD-dependent oxidoreductase [K03885; EC 1.6.5.9]
- E4M01_03090: PBP1A family penicillin-binding protein [K05366; EC 2.4.99.28, 3.4.16.4]
- E4M01_12420: penicillin-binding protein 1A [K05366; EC 2.4.99.28, 3.4.16.4]
- mrdA (E4M01_07560): penicillin-binding protein 2 [K05515; EC 3.4.16.4]
- E4M01_09220: D-alanyl-D-alanine carboxypeptidase [K07260; EC 3.4.17.14]
- E4M01_06080: cytochrome ubiquinol oxidase subunit I [K15408; EC 7.1.1.9]

Modules complete in this genome
- Cysteine biosynthesis, serine => cysteine (M00021)
- Shikimate pathway, phosphoenolpyruvate + erythrose-4P => chorismate (M00022)
- Tryptophan biosynthesis, chorismate => tryptophan (M00023)
- C10-C20 isoprenoid biosynthesis, bacteria (M00364)
- Histidine biosynthesis, PRPP => histidine (M00026)
- Ornithine biosynthesis, glutamate => ornithine (M00028)
- Methionine degradation (M00035)
- De novo purine biosynthesis, PRPP + glutamine => IMP (M00048)
- Adenine ribonucleotide biosynthesis, IMP => ADP,ATP (M00049)
- Guanine ribonucleotide biosynthesis, IMP => GDP,GTP (M00050)
- Pyrimidine ribonucleotide biosynthesis, UMP => UDP/UTP,CDP/CTP (M00052)
- Deoxyribonucleotide biosynthesis, ADP/GDP/CDP/UDP => dATP/dGTP/dCTP/dUTP (M00053)
- Leucine degradation, leucine => acetoacetate + acetyl-CoA (M00036)
- Cysteine biosynthesis, homocysteine + serine => cysteine (M00338)
- Histidine degradation, histidine => N-formiminoglutamate => glutamate (M00045)
- NADH:quinone oxidoreductase, prokaryotes (M00144)
- Succinate dehydrogenase, prokaryotes (M00149)
- Citrate cycle, first carbon oxidation, oxaloacetate => 2-oxoglutarate (M00010)
- Citrate cycle, second carbon oxidation, 2-oxoglutarate => oxaloacetate (M00011)
- Glyoxylate cycle (M00012)
- Glycolysis, core module involving three-carbon compounds (M00002)
- Gluconeogenesis, oxaloacetate => fructose-6P (M00003)
- PRPP biosynthesis, ribose-5P => PRPP (M00005)
- NAD biosynthesis, aspartate => quinolinate => NAD (M00115)
- Glutathione biosynthesis, glutamate => glutathione (M00118)
- Pentose phosphate pathway, non-oxidative phase, fructose-6P => ribose-5P (M00007)
- Entner-Doudoroff pathway, glucose-6P => glyceraldehyde-3P + pyruvate (M00008)
- Citrate cycle (TCA cycle, Krebs cycle) (M00009)
- Proline biosynthesis, glutamate => proline (M00015)
- Lysine biosynthesis, succinyl-DAP pathway, aspartate => lysine (M00016)
- Methionine biosynthesis, aspartate => homoserine => methionine (M00017)
- Threonine biosynthesis, aspartate => homoserine => threonine (M00018)
- Coenzyme A biosynthesis, pantothenate => CoA (M00120)
- C5 isoprenoid biosynthesis, non-mevalonate pathway (M00096)
- Lycopene biosynthesis, geranylgeranyl-PP => lycopene (M00097)
- Propanoyl-CoA metabolism, propanoyl-CoA => succinyl-CoA (M00741)
- Cytochrome bc1 complex respiratory unit (M00151)
- Cytochrome c oxidase, prokaryotes (M00155)
- UDP-Glc biosynthesis, Glc => UDP-Glc (M00549)
- Glycine cleavage system (M00621)
- F-type ATPase, prokaryotes and chloroplasts (M00157)
- Fatty acid biosynthesis, initiation (M00082)
- Fatty acid biosynthesis, elongation (M00083)
- CAM (Crassulacean acid metabolism), dark (M00168)
- Pyruvate oxidation, pyruvate => acetyl-CoA (M00307)
- beta-Oxidation (M00087)
- CAM (Crassulacean acid metabolism), light (M00169)
- Arginine biosynthesis, ornithine => arginine (M00844)
- dTDP-L-Rha biosynthesis, Glc-1P => dTDP-L-Rha (M00793)
- Lipoic acid biosynthesis, plants and bacteria, octanoyl-ACP => dihydrolipoyl-E2/H (M00881)
- Pyrimidine deoxyribonucleotide biosynthesis, UDP => dTTP (M00938)
- Proline degradation, proline => glutamate (M00970)
- UDP-GlcNAc biosynthesis, prokaryotes, Fru-6P => UDP-GlcNAc (M00909)
- UDP-MurNAc biosynthesis, Fru-6P => UDP-MurNAc (M00995)
- PreQ1 biosynthesis, GTP => 7-Aminomethyl-7-deazaguanine (M00988)
- UDP-GlcA/GalA biosynthesis, UDP-Glc => UDP-GlcA => UDP-GalA (M00999)
- Zeaxanthin biosynthesis, lycopene => beta-carotene => zeaxanthin (M01045)

Related pathways
- Glycolysis / Gluconeogenesis; Citrate cycle (TCA cycle); Pentose phosphate pathway; Pentose and glucuronate interconversions; Fructose and mannose metabolism; Galactose metabolism; Ascorbate and aldarate metabolism; Fatty acid biosynthesis; Fatty acid degradation; Steroid biosynthesis; Ubiquinone and other terpenoid-quinone biosynthesis; Oxidative phosphorylation; Arginine biosynthesis; Purine metabolism; Pyrimidine metabolism; Alanine, aspartate and glutamate metabolism; Glycine, serine and threonine metabolism; Monobactam biosynthesis; Cysteine and methionine metabolism; Valine, leucine and isoleucine degradation; Valine, leucine and isoleucine biosynthesis; Lysine biosynthesis; Lysine degradation; Arginine and proline metabolism; Carbapenem biosynthesis; Histidine metabolism; Tyrosine metabolism; Phenylalanine metabolism; Chlorocyclohexane and chlorobenzene degradation; Benzoate degradation; Fluorobenzoate degradation; Tryptophan metabolism; Phenylalanine, tyrosine and tryptophan biosynthesis; Novobiocin biosynthesis; beta-Alanine metabolism; Taurine and hypotaurine metabolism; Selenocompound metabolism; Cyanoamino acid metabolism; D-Amino acid metabolism; Glutathione metabolism; Starch and sucrose metabolism; Amino sugar and nucleotide sugar metabolism; Streptomycin biosynthesis; Polyketide sugar unit biosynthesis; Acarbose and validamycin biosynthesis; Lipopolysaccharide biosynthesis; O-Antigen nucleotide sugar biosynthesis; Exopolysaccharide biosynthesis; Peptidoglycan biosynthesis; Teichoic acid biosynthesis; Glycerolipid metabolism; Inositol phosphate metabolism; Glycerophospholipid metabolism; Pyruvate metabolism; Toluene degradation; Chloroalkane and chloroalkene degradation; Naphthalene degradation; Aminobenzoate degradation; Glyoxylate and dicarboxylate metabolism; Propanoate metabolism; Styrene degradation; Butanoate metabolism; C5-Branched dibasic acid metabolism; One carbon pool by folate; Methane metabolism; Carbon fixation by Calvin cycle; Other carbon fixation pathways; Thiamine metabolism; Riboflavin metabolism; Vitamin B6 metabolism; Nicotinate and nicotinamide metabolism; Pantothenate and CoA biosynthesis; Biotin metabolism; Lipoic acid metabolism; Folate biosynthesis; Porphyrin metabolism; Terpenoid backbone biosynthesis; Carotenoid biosynthesis; Pinene, camphor and geraniol degradation; Nitrogen metabolism; Sulfur metabolism; Caprolactam degradation; Degradation of flavonoids; Biosynthesis of various alkaloids; Biosynthesis of various plant secondary metabolites; Biosynthesis of unsaturated fatty acids
